Arachidonic acid metabolism in Staphylococcus aureus (strain ECT-R 2)
Subsystem of Path2Models BMID000000142376, a genome-scale metabolic model of Staphylococcus aureus (strain ECT-R 2). It holds 3 reactions and 3 genes.
The model assigns no subsystems; reactions are grouped by the KEGG pathway of their KEGG reaction, so a group may be only a fragment of its pathway. Arrows are two-way because the pipeline did not curate directions.

- 15(S)-HPETE(1-) + 2 glutathione <=> glutathione disulfide(2-) + H2O + 15(S)-HETE(1-) in the intracellular. Glutathione: 15-HPETE oxidoreductase (EC 1.11.1.9), encoded by ECTR2_1162 or ECTR2_2475.
- 2 glutathione + 5(S)-HPTE <=> glutathione disulfide(2-) + H2O + 5-hydroxy-6E,8Z,11Z,14Z-icosatetraenoate in the intracellular. Glutathione: 5-HPETE oxidoreductase (EC 1.11.1.9), encoded by ECTR2_1162 or ECTR2_2475.
- H(+) + an L-amino acid + leukotriene C4 <=> 5-L-glutamyl amino acid + leukotriene D4 in the intracellular. (5-Glutamyl)-peptide:amino-acid 5-glutamyltransferase (EC 2.3.2.2), encoded by ECTR2_170.

Genes: ECTR2_1162, ECTR2_2475, ECTR2_170